AGORA2 Paenibacillus sp HGH0039: CoA synthesis
Organism: Paenibacillus sp HGH0039
10 reactions and 11 genes.
Reactions are grouped by the subsystem they have in other AGORA2 strains.

1. acyl-carrier protein synthase, EC 2.7.8.7
   apoprotein + CoA → acyl carrier protein + H+ + adenosine 3,5-bismonophosphate(4-)  (cytoplasm)
   Genes: HMPREF1207_RS09670 or HMPREF1207_RS17375

2. 3-methyl-2-oxobutanoate hydroxymethyltransferase, EC 2.1.2.11
   3-methyl-2-oxobutanoate + H2O + 5,10-Methylenetetrahydrofolate → 2-Dehydropantoate + 5,6,7,8-Tetrahydrofolate  (cytoplasm)
   Genes: HMPREF1207_RS22600

3. 2 dehydropantoate 2 reductase, EC 1.1.1.169
   2-Dehydropantoate + H+ + NADPH ⇌ NADP+ + (R)-Pantoate  (cytoplasm)
   Genes: HMPREF1207_RS16825 or HMPREF1207_RS04805

4. pantothenate synthase, EC 6.3.2.1
   beta-alanine + ATP + (R)-Pantoate → AMP + H+ + (R)-Pantothenate + Diphosphate  (cytoplasm)
   Genes: HMPREF1207_RS22605

5. Pantothenate Kinase, EC 2.7.1.33
   ATP + (R)-Pantothenate → D-4-Phosphopantothenate + ADP + H+  (cytoplasm)
   Genes: HMPREF1207_RS28140

6. Phosphopantothenate-Cysteine Ligase, EC 6.3.2.-, 6.3.2.5
   D-4-Phosphopantothenate + ATP + L-cysteine → N-((R)-4-Phosphopantothenoyl)-L-cysteine + AMP + H+ + Diphosphate  (cytoplasm)
   Genes: HMPREF1207_RS04020

7. Phosphopantothenoylcysteine Decarboxylase, EC 4.1.1.36
   N-((R)-4-Phosphopantothenoyl)-L-cysteine + H+ → CO2 + Pantetheine 4-phosphate  (cytoplasm)
   Genes: HMPREF1207_RS04020 and HMPREF1207_RS04020

8. Phosphopantetheine Adenylyltransferase (Ec 2.7.7.3)
   ATP + H+ + Pantetheine 4-phosphate → Dephospho-CoA + Diphosphate  (cytoplasm)
   Genes: HMPREF1207_RS23265 or HMPREF1207_RS03855

9. Dephospho Coenzyme A Kinase, EC 2.7.1.24
   ATP + Dephospho-CoA → ADP + CoA + H+  (cytoplasm)
   Genes: HMPREF1207_RS20355

10. (R)-4-Phosphopantothenate:L-Cysteine Ligase Ec:6.3.2.5
   D-4-Phosphopantothenate + CTP + L-cysteine → N-((R)-4-Phosphopantothenoyl)-L-cysteine + CMP + H+ + Diphosphate  (cytoplasm)
   Genes: HMPREF1207_RS04020

Genes: HMPREF1207_RS09670, HMPREF1207_RS17375, HMPREF1207_RS20355, HMPREF1207_RS16825, HMPREF1207_RS04805, HMPREF1207_RS22600, HMPREF1207_RS22605, HMPREF1207_RS28140, HMPREF1207_RS04020, HMPREF1207_RS23265, HMPREF1207_RS03855